Vitamin A metabolism in Escherichia coli Nissle 1917
Subsystem of AGORA2 Escherichia coli Nissle 1917, a genome-scale metabolic model of Escherichia coli Nissle 1917, version 2.01. It holds 4 reactions and 13 genes.

reaction | equation | compartment | EC | gene rule | PMID
RDH1: Retinol Dehydrogenase (All-Trans) | NAD+ + All-trans-Retinol ⇌ H+ + NADH + All-trans-Retinal | cytosol | 1.1.1.1, 1.1.1.105 | ECOLIN_RS24715 or ECOLIN_RS22355 or ECOLIN_RS07500 or WP_000234746.1 or ECOLIN_RS08520 or ECOLIN_RS03655 or WP_000737369.1 or ECOLIN_RS02125 or ECOLIN_RS20505 | -
RETI1: Retinol Isomerase (11-Cis) | All-trans-Retinol ⇌ 11-cis-retinol | cytosol | 5.2.1.7 | WP_001216325.1 | -
HMR_6671: Long-Chain-Alcohol O-Fatty-Acyltransferase | Palmitoyl-CoA (n-C16:0CoA) + 11-cis-retinol ⇌ 11-Cis-Retinyl-Palmitate + CoA | cytosol | 2.3.1.75, 2.3.1.76, 2.3.1.135 | WP_000584522.1 or WP_000086709.1 or ECOLIN_RS13335 | -
RTNLAT: Acyl-CoA:retinol O-acyltransferase | Acyl coenzyme A + All-trans-Retinol ⇌ Retinyl Ester + CoA + H+ | cytosol | - | WP_000086709.1 or ECOLIN_RS13335 or WP_000584522.1 | -

Genes: WP_000584522.1, WP_000086709.1, ECOLIN_RS13335, ECOLIN_RS24715, ECOLIN_RS22355, ECOLIN_RS07500, WP_000234746.1, ECOLIN_RS08520, ECOLIN_RS03655, WP_000737369.1, ECOLIN_RS02125, ECOLIN_RS20505, WP_001216325.1